L-phenylalanine degradation II (anaerobic) in an organism or community that the file does not name
Subsystem of E_rectale_ATCC33656 (cumbof/muODE), a genome-scale metabolic model of an organism or community that the file does not name. It holds 11 reactions and 3 genes.

reaction | equation | compartment | EC | gene rule | PMID
rxn00260_c0: L-Aspartate:2-oxoglutarate aminotransferase | 2-Oxoglutarate + L-Aspartate <-> L-Glutamate + Oxaloacetate | cytosol | 2.6.1.1, 2.6.1.57, 2.6.1.27 | NC_012781_1_2262 or NC_012781_1_2662 or NC_012781_1_481 | -
rxn00483_c0: L-Tryptophan:2-oxoglutarate aminotransferase | 2-Oxoglutarate + L-Tryptophan <-> L-Glutamate + Indolepyruvate | cytosol | 2.6.1.1, 2.6.1.57, 2.6.1.27 | NC_012781_1_2262 or NC_012781_1_2662 or NC_012781_1_481 | -
rxn00493_c0: L-Phenylalanine:2-oxoglutarate aminotransferase | 2-Oxoglutarate + L-Phenylalanine <-> L-Glutamate + Phenylpyruvate | cytosol | 2.6.1.1, 2.6.1.57, 2.6.1.27 | NC_012781_1_2262 or NC_012781_1_2662 or NC_012781_1_481 | -
rxn00527_c0: L-Tyrosine:2-oxoglutarate aminotransferase | 2-Oxoglutarate + L-Tyrosine <-> L-Glutamate + p-hydroxyphenylpyruvate | cytosol | 2.6.1.1, 2.6.1.57, 2.6.1.27 | NC_012781_1_2262 or NC_012781_1_2662 or NC_012781_1_481 | -
rxn00647_c0: L-Cysteine:2-oxoglutarate aminotransferase | 2-Oxoglutarate + L-Cysteine <-> L-Glutamate + Mercaptopyruvate | cytosol | 2.6.1.1, 2.6.1.57, 2.6.1.27 | NC_012781_1_2262 or NC_012781_1_2662 or NC_012781_1_481 | -
rxn01757_c0: L-Cysteate:2-oxoglutarate aminotransferase | 2-Oxoglutarate + L-Cysteate <-> L-Glutamate + 3-Sulfopyruvate | cytosol | 2.6.1.1, 2.6.1.57, 2.6.1.27 | NC_012781_1_2262 or NC_012781_1_2662 or NC_012781_1_481 | -
rxn01906_c0: 3-Sulfino-L-alanine:2-oxoglutarate aminotransferase | 2-Oxoglutarate + 3-Sulfinoalanine <-> L-Glutamate + 3-Sulfinopyruvate | cytosol | 2.6.1.1, 2.6.1.57, 2.6.1.27 | NC_012781_1_2262 or NC_012781_1_2662 or NC_012781_1_481 | -
rxn01947_c0: 5-Hydroxy-L-tryptophan:2-oxoglutarate aminotransferase | 2-Oxoglutarate + 5-Hydroxy-L-tryptophan <-> L-Glutamate + 5-Hydroxyindolepyruvate | cytosol | 2.6.1.1, 2.6.1.57, 2.6.1.27 | NC_012781_1_2262 or NC_012781_1_2662 or NC_012781_1_481 | -
rxn05108_c0: 2-keto-4-methylthiobutyrate transamination | L-Glutamate + 4-methylthio 2-oxobutyrate <-> 2-Oxoglutarate + L-Methionine | cytosol | 2.6.1.1, 2.6.1.57, 2.6.1.27 | NC_012781_1_2262 or NC_012781_1_2662 or NC_012781_1_481 | -
rxn15507_c0: L-erythro-4-Hydroxyglutamate:2-oxoglutarate aminotransferase | 2-Oxoglutarate + (2S,4R)-2-amino-4-hydroxypentanedioate <-> L-Glutamate + (2R)-2-hydroxy-4-oxopentanedioate | cytosol | 2.6.1.1, 2.6.1.57, 2.6.1.27 | NC_012781_1_2262 or NC_012781_1_2662 or NC_012781_1_481 | -
rxn01270_c0: L-arogenate:2-oxoglutarate aminotransferase | Oxaloacetate + Pretyrosine <-> L-Aspartate + Prephenate | cytosol | 2.6.1.1, 2.6.1.57, 2.6.1.27 | NC_012781_1_2262 or NC_012781_1_2662 or NC_012781_1_481 | -

Genes: NC_012781_1_2262, NC_012781_1_2662, NC_012781_1_481